One subsystem of AGORA2 Ruminiclostridium nov ERR1022441, a genome-scale metabolic model of Ruminiclostridium nov ERR1022441, version 2.01: 8 reactions and 6 genes.

reaction | equation | compartment | EC | gene rule | PMID
5aizc decarboxylase | 5-amino-1-(5-phospho-D-ribosyl)imidazole-4-carboxylate + H+ => 5-amino-1-(5-phospho-D-ribosyl)imidazole + CO2 | cytosol | 4.1.1.21 | (ERR1022441.contigs.RAST.CDS.489 and unknown gene) or ERR1022441.contigs.RAST.CDS.489 | -
Purine-Nucleoside Phosphorylase (Deoxyadenosine) | 2-deoxyadenosine + phosphate <=> 2-Deoxy-D-ribose 1-phosphate + Adenine | cytosol | 2.4.2.1 | ERR1022441.contigs.RAST.CDS.2782 | -
Purine-Nucleoside Phosphorylase (Deoxyguanosine) | Deoxyguanosine + phosphate <=> 2-Deoxy-D-ribose 1-phosphate + Guanine | cytosol | 2.4.2.1, 2.4.2.4 | ERR1022441.contigs.RAST.CDS.2782 | -
Purine-Nucleoside Phosphorylase (Deoxyinosine) | Deoxyinosine + phosphate <=> 2-Deoxy-D-ribose 1-phosphate + Hypoxanthine | cytosol | 2.4.2.1, 2.4.2.4 | ERR1022441.contigs.RAST.CDS.2782 | -
Purine-Nucleoside Phosphorylase (Inosine) | Inosine + phosphate <=> Hypoxanthine + alpha-D-Ribose 1-phosphate | cytosol | 2.4.2.1, 2.4.2.15 | ERR1022441.contigs.RAST.CDS.2782 | -
Purine-Nucleoside Phosphorylase (Guanosine) | Guanosine + phosphate <=> Guanine + alpha-D-Ribose 1-phosphate | cytosol | 2.4.2.1, 2.4.2.15 | ERR1022441.contigs.RAST.CDS.2782 | -
Xanthine phosphoribosyltransferase, reversible | Diphosphate + Xanthosine 5-phosphate <=> 5-Phospho-alpha-D-ribose 1-diphosphate + Xanthine | cytosol | 2.4.2.22, 2.4.2.8 | ERR1022441.contigs.RAST.CDS.2938 or ERR1022441.contigs.RAST.CDS.1156 | -
Xanthine:NAD+ Oxidoreductase | H2O + NAD+ + Xanthine => H+ + NADH + Urate | cytosol | 1.17.1.4 | unknown gene and ERR1022441.contigs.RAST.CDS.1159 and ERR1022441.contigs.RAST.CDS.1160 | -

Genes: ERR1022441.contigs.RAST.CDS.489, ERR1022441.contigs.RAST.CDS.2782, ERR1022441.contigs.RAST.CDS.2938, ERR1022441.contigs.RAST.CDS.1156, ERR1022441.contigs.RAST.CDS.1159, ERR1022441.contigs.RAST.CDS.1160

Subsystem: Purine catabolism